One subsystem of Path2Models BMID000000142315, a genome-scale metabolic model of Geobacter sulfurreducens (strain DL-1 / KN400): 8 reactions and 8 genes.
The model assigns no subsystems; reactions are grouped by the KEGG pathway of their KEGG reaction, so a group may be only a fragment of its pathway. Arrows are two-way because the pipeline did not curate directions.

1. Hydrogen selenide:NADP+ oxidoreductase, EC 1.8.1.2, 1.8.1.9
   2 H(+) + 3 H2O + 3 NADP(+) + hydrogen selenide <=> 5 H(+) + selenous acid + 3 NADPH  (intracellular)
   Genes: KN400_0475
   KEGG R03596

2. ATP:selenide, water phosphotransferase, EC 2.7.9.3
   H2O + ATP + hydrogen selenide <=> H(+) + selenophosphate + AMP + phosphate  (intracellular)
   Genes: KN400_0586
   KEGG R03595

3. selenophosphate:L-seryl-tRNASec selenium transferase, EC 2.9.1.1
   H(+) + phosphate + L-selenocysteinyl-tRNA(Sec) <=> selenophosphate + L-seryl-tRNA(Sec)  (intracellular)
   Genes: KN400_3313
   KEGG R08219

4. ATP:selenate adenylyltransferase, EC 2.7.7.4
   2 H(+) + selenic acid + ATP <=> 2 H(+) + diphosphate(3-) + adenosine 5'-phosphoselenate  (intracellular)
   Genes: KN400_1736 or KN400_1737
   KEGG R04929

5. Selenomethionine:tRNAMet ligase (AMP-forming), EC 6.1.1.10
   diphosphate(3-) + AMP + Sem-tRNA(Met) <=> L-selenomethionine + ATP + tRNA(Met)  (intracellular)
   Genes: KN400_2178
   KEGG R04773

6. 5-methyltetrahydropteroyltri-L-glutamate:L-selenohomocysteine Se-methyltransferase, EC 2.1.1.13, 2.1.1.14
   5 H(+) + L-selenomethionine + tetrahydropteroyltri-L-glutamate(4-) <=> 5 H(+) + selenohomocysteine + 5-methyltetrahydropteroyltri-L-glutamate(4-)  (intracellular)
   Genes: KN400_2864
   KEGG R09365

7. Selenocystathionine L-homocysteine-lyase (deaminating), EC 4.4.1.8
   2 H(+) + NH4(+) + pyruvate + selenohomocysteine <=> 2 H(+) + L-selenocystathionine + H2O  (intracellular)
   Genes: KN400_0933
   KEGG R04941

8. methaneselenol:NADP+ oxidoreductase, EC 1.8.1.9
   2 H2O + 2 NADP(+) + methylselenol <=> 2 H(+) + Methylselenic acid + 2 NADPH  (intracellular)
   Genes: KN400_0475
   KEGG R09372

Subsystem: Selenocompound metabolism